KBase model GCF_000784965.1: Histidine metabolism
Organism: Pantoea sp. PSNIH2
15 reactions and 14 genes.
The model file names no subsystems; reactions are grouped by the subsystem or pathway that their identifiers have in BiGG, VMH, KEGG or MetaCyc, so a group may be only a fragment of its pathway.

reaction | equation | compartment | EC | gene rule | PMID
rxn02320_c0: 5-Amino-2-oxopentanoate:2-oxoglutarate aminotransferase | 2-Oxoglutarate + L-histidinol-phosphate <-> L-Glutamate + imidazole acetol-phosphate | cytosol | 2.6.1.9 | PSNIH2_RS05215 | -
rxn01639_c0: N-Formimino-L-glutamate formiminohydrolase | L-Glutamate + Formamide -> H2O + N-Formimino-L-glutamate | cytosol | 3.5.3.8 | PSNIH2_RS05820 | -
rxn00789_c0: 1-(5-phospho-D-ribosyl)-ATP:diphosphate phospho-alpha-D-ribosyl-transferase | ATP + PRPP -> PPi + H+ + Phosphoribosyl-ATP | cytosol | 2.4.2.17 | PSNIH2_RS05225 | -
rxn02834_c0: Phosphoribosyl-ATP pyrophosphohydrolase | H2O + Phosphoribosyl-ATP -> PPi + 2 H+ + Phosphoribosyl-AMP | cytosol | 3.6.1.31 | PSNIH2_RS05190 | -
rxn02835_c0: 1-(5-phospho-D-ribosyl)-AMP 1,6-hydrolase | H2O + Phosphoribosyl-AMP <-> phosphoribosylformiminoaicar-phosphate | cytosol | 3.5.4.19 | PSNIH2_RS05190 | -
rxn03175_c0: N-(5'-Phospho-D-ribosylformimino)-5-amino-1- (5''-phospho-D-ribosyl)-4-imidazolecarboxamide ketol-isomerase | H+ + phosphoribosylformiminoaicar-phosphate <-> phosphoribulosylformimino-AICAR-phosphate | cytosol | 5.3.1.16 | PSNIH2_RS05200 | -
rxn03135_c0: Imidazole-glycerol-3-phosphate synthase | L-Glutamine + phosphoribulosylformimino-AICAR-phosphate -> L-Glutamate + 2 H+ + D-erythro-imidazol-glycerol-phosphate + AICAR | cytosol | 2.4.2.-, 4.1.3.-, 4.3.2.10 | PSNIH2_RS05205 and PSNIH2_RS05195 | -
rxn02473_c0: D-erythro-1-(Imidazol-4-yl)glycerol 3-phosphate hydro-lyase | D-erythro-imidazol-glycerol-phosphate -> H2O + imidazole acetol-phosphate | cytosol | 4.2.1.19 | PSNIH2_RS05210 | -
rxn02160_c0: L-Histidinol-phosphate phosphohydrolase | H2O + L-histidinol-phosphate -> Phosphate + L-Histidinol | cytosol | 3.1.3.15 | PSNIH2_RS05210 | -
rxn02159_c0: L-Histidinol:NAD+ oxidoreductase | NAD + L-Histidinol <-> NADH + H+ + L-Histidinal | cytosol | 1.1.1.23 | PSNIH2_RS05220 | -
rxn00863_c0: L-Histidinal:NAD+ oxidoreductase | H2O + NAD + L-Histidinal -> NADH + 2 H+ + L-Histidine | cytosol | 1.1.1.23 | PSNIH2_RS05220 | -
rxn00867_c0: L-histidine ammonia-lyase (urocanate-forming) | L-Histidine -> NH3 + Urocanate | cytosol | 4.3.1.3 | PSNIH2_RS05835 | -
rxn02085_c0: 4,5-Dihydro-4-oxo-5-imidazolepropanoate hydro-lyase | H+ + 4-Imidazolone-5-propanoate <-> H2O + Urocanate | cytosol | 4.2.1.49 | PSNIH2_RS05830 | -
rxn01642_c0: 4-imidazolone-5-propanoate amidohydrolase | H2O + H+ + 4-Imidazolone-5-propanoate -> N-Formimino-L-glutamate | cytosol | 3.5.2.7 | PSNIH2_RS05815 | -
rxn02853_c0: Imidazole acetaldehyde:NAD+ oxidoreductase | H2O + NAD + Imidazole acetaldehyde -> NADH + 2 H+ + 4-Imidazoleacetate | cytosol | 1.2.1.3 | PSNIH2_RS09455 and PSNIH2_RS01800 | -